One subsystem of Path2Models BMID000000140723, a genome-scale metabolic model of Salmonella dublin (strain CT_02021853): 19 reactions and 43 genes.
The model assigns no subsystems; reactions are grouped by the KEGG pathway of their KEGG reaction, so a group may be only a fragment of its pathway. Arrows are two-way because the pipeline did not curate directions.

1. D-fructose-1,6-bisphosphate D-glyceraldehyde-3-phosphate-lyase (glycerone-phosphate-forming), EC 4.1.2.13
   D-fructofuranose 1,6-bisphosphate(4-) <-> D-glyceraldehyde 3-phosphate + glycerone phosphate  (intracellular)
   Genes: SeD_A3410 or MetaCyc_GH9O_692_MONOMER or MetaCyc_GH9O_880_MONOMER or MetaCyc_GH9O_3619_MONOMER or MetaCyc_GH9O_3816_MONOMER or MetaCyc_GH9O_4688_MONOMER or MetaCyc_GH9O_4971_MONOMER or MetaCyc_GH9O_5042_MONOMER

2. D-glyceraldehyde-3-phosphate:NAD+ oxidoreductase (phosphorylating), EC 1.2.1.12, 1.2.1.13, 1.2.1.59
   H(+) + NADH(2-) + 3-phosphonato-D-glyceroyl phosphate(4-) <-> D-glyceraldehyde 3-phosphate + NAD(+) + phosphate  (intracellular)
   Genes: SeD_A2066 or MetaCyc_GH9O_3818_MONOMER

3. D-glyceraldehyde-3-phosphate aldose-ketose-isomerase, EC 5.3.1.1
   glycerone phosphate <-> D-glyceraldehyde 3-phosphate  (intracellular)
   Genes: SeD_A4480 or MetaCyc_GH9O_5045_MONOMER

4. Sedoheptulose-7-phosphate:D-glyceraldehyde-3-phosphate glycolaldehyde transferase, EC 2.2.1.1
   sedoheptulose 7-phosphate(2-) + D-glyceraldehyde 3-phosphate <-> D-xylulose 5-phosphate(2-) + D-ribose 5-phosphate  (intracellular)
   Genes: SeD_A2689 or SeD_A2690 or SeD_A2840 or SeD_A3418 or MetaCyc_GH9O_476_MONOMER or MetaCyc_GH9O_3825_MONOMER

5. D-ribose-5-phosphate aldose-ketose-isomerase, EC 5.3.1.20, 5.3.1.6
   D-ribulose 5-phosphate(2-) <-> D-ribose 5-phosphate  (intracellular)
   Genes: MetaCyc_GH9O_3808_MONOMER

6. D-Ribulose-5-phosphate 3-epimerase, EC 5.1.3.1
   D-xylulose 5-phosphate(2-) <-> D-ribulose 5-phosphate(2-)  (intracellular)
   Genes: SeD_A3851 or SeD_A4479 or MetaCyc_GH9O_4323_MONOMER

7. ATP:D-ribulose-5-phosphate 1-phosphotransferase, EC 2.7.1.19
   H(+) + D-ribulose 1,5-bisphosphate(4-) + ADP <-> D-ribulose 5-phosphate(2-) + ATP  (intracellular)
   Genes: SeD_A3832

8. D-Fructose 6-phosphate:D-glyceraldehyde-3-phosphate glycolaldehyde transferase, EC 2.2.1.1
   D-xylulose 5-phosphate(2-) + D-erythrose 4-phosphate(2-) <-> D-glyceraldehyde 3-phosphate + beta-D-fructofuranose 6-phosphate(2-)  (intracellular)
   Genes: SeD_A2689 or SeD_A2690 or SeD_A2840 or SeD_A3418 or MetaCyc_GH9O_476_MONOMER or MetaCyc_GH9O_3825_MONOMER

9. D-glyceraldehyde-3-phosphate:NADP+ oxidoreductase (phosphorylating), EC 1.2.1.13, 1.2.1.59
   H(+) + 3-phosphonato-D-glyceroyl phosphate(4-) + NADPH <-> NADP(+) + D-glyceraldehyde 3-phosphate + phosphate  (intracellular)
   Genes: SeD_A2066

10. (S)-Malate:NADP+ oxidoreductase(oxaloacetate-decarboxylating), EC 1.1.1.38, 1.1.1.39, 1.1.1.40, 4.1.1.3
   CO(2) + pyruvate + NADPH <-> NADP(+) + (S)-malate  (intracellular)
   Genes: SeD_A2838 or MetaCyc_GH9O_479_MONOMER or MetaCyc_GH9O_1730_MONOMER or MetaCyc_GH9O_4175_MONOMER

11. (S)-malate:NAD+ oxidoreductase, EC 1.1.1.299, 1.1.1.37, 1.1.1.38
   H(+) + NADH(2-) + oxaloacetate <-> NAD(+) + (S)-malate  (intracellular)
   Genes: SeD_A3719

12. (S)-malate:NAD+ oxidoreductase (decarboxylating), EC 1.1.1.38, 1.1.1.39, 1.1.1.40, 4.1.1.3
   NAD(+) + (S)-malate <-> NADH(2-) + CO(2) + pyruvate  (intracellular)
   Genes: SeD_A1777 or SeD_A2838 or MetaCyc_GH9O_479_MONOMER or MetaCyc_GH9O_1730_MONOMER or MetaCyc_GH9O_4175_MONOMER

13. ATP:oxaloacetate carboxy-lyase (transphosphorylating;phosphoenolpyruvate-forming), EC 4.1.1.49
   CO(2) + ADP + phosphoenolpyruvate <-> ATP + oxaloacetate  (intracellular)
   Genes: SeD_A3869 or SeD_A4524 or MetaCyc_GH9O_4345_MONOMER or MetaCyc_GH9O_5094_MONOMER

14. L-Aspartate:2-oxoglutarate aminotransferase, EC 2.6.1.1
   oxaloacetate + L-glutamate <-> 2-oxoglutarate + L-aspartate(1-)  (intracellular)
   Genes: SeD_A1063 or MetaCyc_GH9O_5222_MONOMER

15. phosphate:oxaloacetate carboxy-lyase (adding phosphate;phosphoenolpyruvate-forming), EC 4.1.1.31
   H(+) + oxaloacetate + phosphate <-> CO(2) + H2O + phosphoenolpyruvate  (intracellular)
   Genes: SeD_A4524 or SeD_A3869

16. (S)-malate:NADP+ oxidoreductase, EC 1.1.1.299, 1.1.1.82
   H(+) + oxaloacetate + NADPH <-> NADP(+) + (S)-malate  (intracellular)
   Genes: SeD_A3719 or MetaCyc_GH9O_1730_MONOMER or MetaCyc_GH9O_4175_MONOMER

17. D-Fructose-1,6-bisphosphate 1-phosphohydrolase, EC 3.1.3.11
   H2O + D-fructofuranose 1,6-bisphosphate(4-) <-> beta-D-fructofuranose 6-phosphate(2-) + phosphate  (intracellular)
   Genes: SeD_A4484 or SeD_A4814 or SeD_A2018 or SeD_A4460 or MetaCyc_GH9O_5050_MONOMER or MetaCyc_GH9O_5545_MONOMER

18. Sedoheptulose 1,7-bisphosphate D-glyceraldehyde-3-phosphate-lyase, EC 4.1.2.-, 4.1.2.13
   D-erythrose 4-phosphate(2-) + glycerone phosphate <-> sedoheptulose 1,7-bisphosphate(4-)  (intracellular)
   Genes: SeD_A3410

19. ATP:3-phospho-D-glycerate 1-phosphotransferase, EC 2.7.2.3
   3-phosphonato-D-glyceroyl phosphate(4-) + ADP <-> 3-phospho-D-glycerate + ATP  (intracellular)
   Genes: SeD_A3411 or MetaCyc_GH9O_3817_MONOMER

Genes: SeD_A3410, MetaCyc_GH9O_692_MONOMER, MetaCyc_GH9O_880_MONOMER, MetaCyc_GH9O_3619_MONOMER, MetaCyc_GH9O_3816_MONOMER, MetaCyc_GH9O_4688_MONOMER, MetaCyc_GH9O_4971_MONOMER, MetaCyc_GH9O_5042_MONOMER, SeD_A2066, MetaCyc_GH9O_3818_MONOMER, SeD_A4480, MetaCyc_GH9O_5045_MONOMER, SeD_A4484, SeD_A4814, SeD_A2018, SeD_A4460, MetaCyc_GH9O_5050_MONOMER, MetaCyc_GH9O_5545_MONOMER, SeD_A3411, MetaCyc_GH9O_3817_MONOMER, SeD_A3869, SeD_A4524, MetaCyc_GH9O_4345_MONOMER, MetaCyc_GH9O_5094_MONOMER, SeD_A3719, SeD_A2689, SeD_A2690, SeD_A2840, SeD_A3418, MetaCyc_GH9O_476_MONOMER, MetaCyc_GH9O_3825_MONOMER, SeD_A3851, SeD_A4479, MetaCyc_GH9O_4323_MONOMER, SeD_A1063, MetaCyc_GH9O_5222_MONOMER, SeD_A1777, SeD_A2838, MetaCyc_GH9O_479_MONOMER, MetaCyc_GH9O_1730_MONOMER, MetaCyc_GH9O_4175_MONOMER, SeD_A3832, MetaCyc_GH9O_3808_MONOMER

Subsystem: Carbon fixation in photosynthetic organisms